Pentose phosphate pathway in Simonsiella muelleri ATCC 29453
Subsystem of 641147.8 (emmamglass/ProbioticsAndWomensHealth), a genome-scale metabolic model of Simonsiella muelleri ATCC 29453. It holds 16 reactions and 21 genes.
The model file names no subsystems; reactions are grouped by the subsystem or pathway that their identifiers have in BiGG, VMH, KEGG or MetaCyc, so a group may be only a fragment of its pathway.
Gene identifiers with a prefix, such as nzo:SAMEA4504057_1622, appear to be sequence matches in KEGG and can belong to other species.

1. 2-Dehydro-3-Deoxy-D-Gluconate-6-Phosphate D-Glyceraldehyde-3-Phosphate-Lyase, EC 4.1.2.-, 4.1.2.14
   2-Keto-3-deoxy-6-phosphogluconate ⇌ Glyceraldehyde3-phosphate + Pyruvate  (cytosol)
   Genes: nzo:SAMEA4504057_1622 or aff:H3L97_03245

2. 2-Deoxy-D-Ribose-5-Phosphate Acetaldehyde-Lyase (D-Glyceraldehyde-3-Phosphate-Forming), EC 4.1.2.4
   deoxyribose-5-phosphate ⇌ Acetaldehyde + Glyceraldehyde3-phosphate  (cytosol)
   Genes: tid:Thein_0176

3. Transketolase, EC 2.2.1.1
   D-Xylulose5-phosphate + alpha-D-Ribose 5-phosphate ⇌ Glyceraldehyde3-phosphate + Sedoheptulose7-phosphate  (cytosol)
   Genes: smur:BWP33_08150

4. D-Fructose 6-phosphate:D-glyceraldehyde-3-phosphate glycolaldehyde transferase, EC 2.2.1.1
   D-Xylulose5-phosphate + D-Erythrose4-phosphate ⇌ 6-O-phosphonato-beta-D-fructofuranose + Glyceraldehyde3-phosphate  (cytosol)
   Genes: smur:BWP33_08150

5. Transaldolase, EC 2.2.1.2
   Glyceraldehyde3-phosphate + Sedoheptulose7-phosphate ⇌ D-fructose-6-phosphate + D-Erythrose4-phosphate  (cytosol)
   Genes: smur:BWP33_01335

6. 5-phosphoribose isomerase, EC 5.3.1.6
   ribose-5-phosphate ⇌ D-Ribulose5-phosphate  (cytosol)
   Genes: pcay:FRD00_24375 or smur:BWP33_00490 or dfg:B0537_15720

7. Phosphogluconate Dehydrogenase (Decarboxylating), EC 1.1.1.351, 1.1.1.44
   6-Phospho-D-gluconate + NADP ⇌ D-Ribulose5-phosphate + NADPH + CO2  (cytosol)
   Genes: smur:BWP33_11330 or mkr:MKOR_00050

8. Erythrose-4-Phosphate Epimerase, EC 5.1.3.1
   D-Ribulose5-phosphate ⇌ D-Xylulose5-phosphate  (cytosol)
   Genes: smur:BWP33_10405

9. 2-amino-2-deoxy-D-gluconate ammonia-lyase, EC 4.3.1.9
   Glucosaminate → 2-keto-3-deoxygluconate + NH3  (cytosol)
   Genes: smur:BWP33_08650

10. Phosphoglucomutase, EC 5.4.2.2, 5.4.2.7
   Ribose 1-phosphate ⇌ alpha-D-Ribose 5-phosphate  (cytosol)
   Genes: salx:SALLE_v1c03860

11. ATP:(R)-glycerate 2-phosphotransferase, EC 2.7.1.-, 2.7.1.165, 2.7.1.31
   ATP + Glycerate ⇌ 2-Phospho-D-glycerate + ADP + H+  (cytosol)
   Genes: tni:TVNIR_3182 or smur:BWP33_03170

12. 5-phosphoribose pyrophosphorylase, EC 2.7.6.1
   ATP + ribose-5-phosphate ⇌ AMP + H+ + PRPP  (cytosol)
   Genes: mro:MROS_1869 or smur:BWP33_02440

13. 6-phosphoglucose dehydrogenase, EC 1.1.1.49
   NADP + beta-D-Glucose 6-phosphate ⇌ NADPH + H+ + 6-phospho-D-glucono-1-5-lactone  (cytosol)
   Genes: smur:BWP33_11835

14. 6-Phosphogluconolactonase, EC 3.1.1.31
   6-phospho-D-glucono-1-5-lactone + H2O ⇌ H+ + 6-Phospho-D-gluconate  (cytosol)
   Genes: smur:BWP33_11850

15. 6-Phospho-D-gluconate hydro-lyase(2-dehydro-3-deoxy-6-phospho-D-gluconate-forming), EC 4.2.1.12
   6-Phospho-D-gluconate → 2-Dehydro-3-deoxy-D-galactonate 6-phosphate + H2O  (cytosol)
   Genes: smur:BWP33_11985

16. D-Glucono-1,5-lactone lactonohydrolase, EC 3.1.1.17
   Gluconolactone + H2O ⇌ GLCN + H+  (cytosol)
   Genes: psl:Psta_4204

Genes: smur:BWP33_11330, mkr:MKOR_00050, smur:BWP33_11985, nzo:SAMEA4504057_1622, aff:H3L97_03245, pcay:FRD00_24375, smur:BWP33_00490, dfg:B0537_15720, smur:BWP33_08650, salx:SALLE_v1c03860, tni:TVNIR_3182, smur:BWP33_03170, smur:BWP33_10405, tid:Thein_0176, smur:BWP33_11850, mro:MROS_1869, smur:BWP33_02440, smur:BWP33_11835, smur:BWP33_08150, smur:BWP33_01335, psl:Psta_4204